Integrated stress response (ISR) signaling pathway - Mycobacterium tuberculosis Haarlem/NITR202
KEGG pathway mtuh04156
Organism: Mycobacterium tuberculosis Haarlem/NITR202 (Prokaryotes > Bacteria > Actinomycetota > Mycobacterium)
Projected from a reference pathway through KEGG orthologs, so not all of it need apply to this organism.
Class: Cellular Processes > Cell growth and death

Genes
  I917_t27614: tRNA-Met [K14230]
  I917_t27648: tRNA-Met [K14230]
  I917_t27676: tRNA-Met [K14230]
  groEL (I917_03165): chaperonin GroEL [K04077; EC 5.6.1.7]
  groEL (I917_24015): chaperonin GroEL [K04077; EC 5.6.1.7]
